One subsystem of Mycoplasma_pneumoniae_M129_SEED_model (yw595/SEED), a genome-scale metabolic model of Mycoplasmoides pneumoniae M129: 10 reactions and 6 genes.
The model file names no subsystems; reactions are grouped by the subsystem or pathway that their identifiers have in BiGG, VMH, KEGG or MetaCyc, so a group may be only a fragment of its pathway.

1. CTP:phosphatidate cytidyltransferase, EC 2.7.7.41
   CTP + 1,2-diacyl-sn-glycerol 3-phosphate <=> PPi + CDP-diacylglycerol  (cytosol)
   Genes: peg.638

2. CDPdiacylglycerol:sn-glycerol-3-phosphate 3-phosphatidyltransferase, EC 2.7.8.5
   Glycerol-3-phosphate + CDP-diacylglycerol <=> CMP + Phosphatidylglycerophosphate  (cytosol)
   Genes: peg.253

3. Phosphatidylglycerophosphate phosphohydrolase, EC 3.1.3.27
   H2O + Phosphatidylglycerophosphate => Phosphate + H+ + Phosphatidylglycerol  (cytosol)
   Genes: unknown gene

4. rxn06081, EC 2.7.8.-
   CDP-diacylglycerol + Phosphatidylglycerol <=> CMP + Cardiolipin  (cytosol)
   Genes: unknown gene

5. sn-Glycero-3-phosphocholine glycerophosphohydrolase, EC 3.1.4.46
   H2O + Glycerophosphocholine <=> Glycerol-3-phosphate + Choline  (cytosol)
   Genes: peg.567

6. sn-Glycerol-3-phosphate:NAD+ 2-oxidoreductase, EC 1.1.1.8
   NAD + Glycerol-3-phosphate <=> NADH + H+ + Glycerone-phosphate  (cytosol)
   Genes: peg.51

7. sn-Glycerol-3-phosphate:oxygen 2-oxidoreductase, EC 1.1.3.21
   O2 + Glycerol-3-phosphate => H2O2 + Glycerone-phosphate  (cytosol)
   Genes: peg.51

8. sn-Glycero-3-phosphocholine glycerophosphohydrolase, EC 3.1.4.46
   H2O + Glycerophosphocholine <=> Glycerol-3-phosphate + Choline  (cytosol)
   Genes: peg.567

9. ATP:choline phosphotransferase, EC 2.7.1.32
   ATP + Choline <=> ADP + Phosphocholine  (cytosol)
   Genes: peg.533

10. CTP:choline-phosphate cytidylyltransferase, EC 2.7.7.15
   CTP + Phosphocholine <=> PPi + CDPcholine  (cytosol)
   Genes: peg.336

Subsystem: Glycerophospholipid metabolism